Transport, extracellular in an organism or community that the file does not name
Subsystem of SRR9220652.asm1 (Gibbons-Lab/2021_microbiome_course_data), a genome-scale metabolic model of an organism or community that the file does not name. It holds 53 reactions and 55 genes.
The model file names no subsystems; reactions are grouped by the subsystem or pathway that their identifiers have in BiGG, VMH, KEGG or MetaCyc, so a group may be only a fragment of its pathway.

1. L arabinitol transport via passive diffusion (ABTt)
   L Arabinitol [extracellular space] ⇌ L Arabinitol [cytosol]

2. 4 aminobutyrate reversible transport in via proton symport (ABUTt2r)
   4-Aminobutanoate [extracellular space] + H+ [extracellular space] → 4-Aminobutanoate [cytosol] + H+ [cytosol]
   Genes: k141_168_2

3. Acetaldehyde reversible transport (ACALDt)
   Acetaldehyde [extracellular space] ⇌ Acetaldehyde [cytosol]
   Genes: none (spontaneous)

4. N-acetyl-D-mannosamine transport via PTS (ACMANApts)
   N-Acetyl-D-mannosamine [extracellular space] + Phosphoenolpyruvate [cytosol] → N-Acetyl-D-mannosamine 6-phosphate [cytosol] + Pyruvate [cytosol]
   Genes: k141_168_43 or (k141_136_53 and k141_136_54)

5. N-acetylneuraminate proton symport (ACNAMt2)
   N-Acetylneuraminate [extracellular space] + H+ [extracellular space] → N-Acetylneuraminate [cytosol] + H+ [cytosol]
   Genes: k141_61_128

6. L alanine reversible transport via proton symport (ALAt2r)
   L-Alanine [extracellular space] + H+ [extracellular space] → L-Alanine [cytosol] + H+ [cytosol]
   Genes: k141_110_47

7. Alanine-Sodium symporter (ALAt4)
   L-Alanine [extracellular space] + Sodium [extracellular space] → L-Alanine [cytosol] + Sodium [cytosol]
   Genes: k141_110_47 or k141_178_8

8. L arganine reversible transport via proton symport (ARGt2r)
   L-Arginine [extracellular space] + H+ [extracellular space] → L-Arginine [cytosol] + H+ [cytosol]
   Genes: k141_178_8

9. ARGtiDF (ARGt5r)
   L-Arginine [extracellular space] ⇌ L-Arginine [cytosol]
   Genes: k141_178_8

10. Benzoate transport (diffusion) (BZt)
   Benzoate [extracellular space] ⇌ Benzoate [cytosol]
   Genes: none (spontaneous)

11. CAATPS
   ATP [cytosol] + 2 Calcium [cytosol] + H2O [cytosol] → ADP [cytosol] + 2 Calcium [extracellular space] + H+ [extracellular space] + Phosphate [cytosol]
   Genes: k141_61_102

12. Citrate reversible transport via symport (CITt2r)
   Citrate [extracellular space] + H+ [extracellular space] → Citrate [cytosol] + H+ [cytosol]
   Genes: k141_53_36 or k141_89_68

13. Citrate transport via sodium symport (CITt4_1)
   Citrate [extracellular space] + Sodium [extracellular space] → Citrate [cytosol] + Sodium [cytosol]
   Genes: k141_89_68

14. CO2 transporter via diffusion (CO2t)
   CO2 [extracellular space] ⇌ CO2 [cytosol]
   Genes: k141_176_82 (can also be spontaneous)

15. L cysteine reversible transport via proton symport (CYSt2r)
   L-Cysteine [extracellular space] + H+ [extracellular space] → L-Cysteine [cytosol] + H+ [cytosol]
   Genes: k141_149_35

16. Cytidine transport in via sodium symport (CYTDt4)
   Cytidine [extracellular space] + Sodium [extracellular space] → Cytidine [cytosol] + Sodium [cytosol]
   Genes: k141_119_32

17. Deoxyadenosine transport in via proton symport (DADNt2)
   Deoxyadenosine [extracellular space] + H+ [extracellular space] → Deoxyadenosine [cytosol] + H+ [cytosol]
   Genes: k141_119_32

18. Deoxycytidine transport in via proton symport (DCYTt2)
   Deoxycytidine [extracellular space] + H+ [extracellular space] → Deoxycytidine [cytosol] + H+ [cytosol]
   Genes: k141_119_32

19. Deoxyguanosine transport in via proton symport (DGSNt2)
   Deoxyguanosine [extracellular space] + H+ [extracellular space] → Deoxyguanosine [cytosol] + H+ [cytosol]
   Genes: k141_119_32

20. Deoxyinosine transport in via proton symport (DINSt2)
   Deoxyinosine [extracellular space] + H+ [extracellular space] → Deoxyinosine [cytosol] + H+ [cytosol]
   Genes: k141_119_32

21. Deoxyribose transport via ABC system (DRIBabc)
   ATP [cytosol] + Deoxyribose [extracellular space] + H2O [cytosol] → ADP [cytosol] + Deoxyribose [cytosol] + H+ [cytosol] + Phosphate [cytosol]
   Genes: k141_178_32 or (k141_178_32 and k141_21_19 and k141_61_129)

22. Deoxyuridine transport in via proton symport (DURIt2)
   Deoxyuridine [extracellular space] + H+ [extracellular space] → Deoxyuridine [cytosol] + H+ [cytosol]
   Genes: k141_119_32

23. Ethanolamine transport via diffusion  extracellular (ETHAt)
   Ethanolamine [extracellular space] ⇌ Ethanolamine [cytosol]

24. Iron  II  transport (FE2t)
   Fe2+ [extracellular space] → Fe2+ [cytosol]
   Genes: k141_162_41 or k141_172_21 or k141_176_67 or k141_176_72 or k141_176_73 or k141_36_22

25. Formate transport via diffusion (FORt)
   Formate [cytosol] → Formate [extracellular space]
   Genes: k141_158_4

26. Fructose transport via PEP:Pyr PTS (f6p generating) (FRUpts2)
   D-Fructose [extracellular space] + Phosphoenolpyruvate [cytosol] → D-Fructose 6-phosphate [cytosol] + Pyruvate [cytosol]
   Genes: k141_133_15 or (k141_133_15 and k141_162_25) or (k141_172_8 and k141_172_9) or (k141_18_4 and k141_18_5) or (k141_162_25 and k141_162_27 and k141_68_9) or (k141_52_8 and k141_68_10 and k141_68_9) or (k141_68_10 and k141_68_8 and k141_68_9) or (k141_162_24 and k141_52_7 and k141_68_10 and k141_68_9)

27. Glyceraldehyde facilitated diffusion (GLYALDt)
   D-Glyceraldehyde [extracellular space] ⇌ D-Glyceraldehyde [cytosol]
   Genes: k141_176_82 or k141_95_77

28. Glycerol transport via channel (GLYCt)
   Glycerol [cytosol] ⇌ Glycerol [extracellular space]
   Genes: k141_158_13 or k141_176_82 or k141_95_77

29. Glycine reversible transport via proton symport (GLYt2r)
   Glycine [extracellular space] + H+ [extracellular space] → Glycine [cytosol] + H+ [cytosol]
   Genes: k141_110_47 or k141_5_34

30. Guanine reversible transport via proton symport (GUAt2r)
   Guanine [extracellular space] + H+ [extracellular space] → Guanine [cytosol] + H+ [cytosol]
   Genes: k141_104_25 or k141_24_6

31. H2O transport via diffusion (H2Ot)
   H2O [extracellular space] ⇌ H2O [cytosol]
   Genes: k141_176_82 or k141_95_77 (can also be spontaneous)

32. Hypoxanthine reversible transport via proton symport (HXANt2r)
   H+ [extracellular space] + Hypoxanthine [extracellular space] → H+ [cytosol] + Hypoxanthine [cytosol]
   Genes: k141_104_25 or k141_24_6

33. Potassium reversible transport  via proton symport (Kt2r)
   H+ [extracellular space] + Potassium [extracellular space] → H+ [cytosol] + Potassium [cytosol]
   Genes: k141_89_33 or (k141_178_48 and k141_47_6) or (k141_47_6 and k141_89_33)

34. LYStiDF (LYSt5r)
   L-Lysine [extracellular space] ⇌ L-Lysine [cytosol]
   Genes: k141_178_8

35. Maltotetraose transport via ABC system (MALTTTRabc), EC 3.6.3
   ATP [cytosol] + H2O [cytosol] + Maltotetraose [extracellular space] → ADP [cytosol] + H+ [cytosol] + Maltotetraose [cytosol] + Phosphate [cytosol]
   Genes: k141_61_20

36. Maltose transport in via proton symport (MALTt2)
   H+ [extracellular space] + Maltose [extracellular space] → H+ [cytosol] + Maltose [cytosol]
   Genes: k141_61_128

37. D mannose transport in via proton symport (MANt2)
   H+ [extracellular space] + D-Mannose [extracellular space] → H+ [cytosol] + D-Mannose [cytosol]
   Genes: k141_61_128

38. Sodium proton antiporter  HNA is 11 (NAt3_1)
   H+ [extracellular space] + Sodium [cytosol] → H+ [cytosol] + Sodium [extracellular space]
   Genes: k141_168_3 or k141_29_26 or k141_61_66

39. Ammonia reversible transport (NH4t)
   Ammonium [extracellular space] ⇌ Ammonium [cytosol]
   Genes: k141_95_77

40. NO transport (diffusion) (NOt)
   Nitric oxide [extracellular space] ⇌ Nitric oxide [cytosol]

41. Phenylacetaldehyde transport  extracellular (PACALDt)
   Phenylacetaldehyde [cytosol] ⇌ Phenylacetaldehyde [extracellular space]

42. Heme transport (PHEMEt)
   Protoheme [extracellular space] ⇌ Protoheme [cytosol]
   Genes: k141_29_24

43. L proline reversible transport via proton symport (PROt2r)
   H+ [extracellular space] + L-Proline [extracellular space] → H+ [cytosol] + L-Proline [cytosol]
   Genes: k141_110_47

44. Spermidine transport in via proton antiport (SPMDt3i)
   H+ [extracellular space] + Spermidine [cytosol] → H+ [cytosol] + Spermidine [extracellular space]
   Genes: k141_166_16

45. Succinate transport via proton symport (SUCCt2r)
   H+ [extracellular space] + Succinate [extracellular space] → H+ [cytosol] + Succinate [cytosol]
   Genes: k141_149_35

46. Sucrose transport in via proton symport (SUCRt2)
   H+ [extracellular space] + Sucrose [extracellular space] → H+ [cytosol] + Sucrose [cytosol]
   Genes: k141_61_128

47. Thymidine transport in via sodium symport (THMDt4)
   Sodium [extracellular space] + Thymidine [extracellular space] → Sodium [cytosol] + Thymidine [cytosol]
   Genes: k141_119_32

48. Uracil transport via facilated diffusion (URAt)
   Uracil [extracellular space] ⇌ Uracil [cytosol]
   Genes: k141_36_12

49. Urea transport via facilitate diffusion (UREAt)
   Urea [extracellular space] ⇌ Urea [cytosol]
   Genes: k141_176_82 or k141_95_77

50. Uridine transport in via proton symport (URIt2)
   H+ [extracellular space] + Uridine [extracellular space] → H+ [cytosol] + Uridine [cytosol]
   Genes: k141_119_32

51. D xylose reversible transport (XYLt)
   D-Xylose [extracellular space] ⇌ D-Xylose [cytosol]
   Genes: k141_147_16 and k141_147_17 and k141_147_18 and k141_162_25

52. Ornithine transport via diffusion (ORNt)
   Ornithine [extracellular space] ⇌ Ornithine [cytosol]
   Genes: k141_178_8

53. Putrescine/ornithine antiporter (PTRCORNt7)
   Ornithine [cytosol] + Putrescine [extracellular space] ⇌ Ornithine [extracellular space] + Putrescine [cytosol]
   Genes: k141_36_32